EMBL GEMs Corynebacterium ihumii GD7: Murein Recycling
Organism: Corynebacterium ihumii GD7
14 reactions and 3 genes.
The model file names no subsystems; reactions are grouped by the subsystem or pathway that their identifiers have in BiGG, VMH, KEGG or MetaCyc, so a group may be only a fragment of its pathway.

1. D-alanine-D-alanine dipeptidase (ALAALAD), EC 3.4.13.22
   D-Alanyl-D-alanine + H2O => 2 D-Alanine  (cytosol)
   Genes: WP_074431967.1

2. Murein D,D-endopeptidase (murein5px4p) (periplasm) (MDDEP3pp)
   H2O + Two disacharide linked murein units, pentapeptide crosslinked tetrapeptide (A2pm->D-ala) (middle of chain) => Two linked disacharide pentapeptide and tetrapeptide murein units (uncrosslinked, middle of chain)  (periplasm)
   Genes: WP_035000101.1

3. Murein D,D-endopeptidase (murein4px4px4p) (periplasm) (MDDEP4pp)
   H2O + Three disacharide linked murein units (tetrapeptide crosslinked tetrapeptide (A2pm->D-ala) & tetrapeptide corsslinked tetrapeptide (A2pm->D-ala)) (middle of chain) => Three disacharide linked murein units (tetrapeptide crosslinked tetrapeptide (A2pm->D-ala), one uncrosslinked tetrapaptide) (middle of chain)  (periplasm)
   Genes: WP_035000101.1

4. Murein lytic transglycosylase (murein4px4p4p) (periplasm) (MLTGY4pp)
   Three disacharide linked murein units (tetrapeptide crosslinked tetrapeptide (A2pm->D-ala), one uncrosslinked tetrapaptide) (middle of chain) => N-Acetyl-D-glucosamine(anhydrous)N-Acetylmuramyl-tetrapeptide + Two disacharide linked murein units, tetrapeptide corsslinked tetrapeptide (A2pm->D-ala) (middle of chain)  (periplasm)

5. N-Acetyl-D-glucosamine(anhydrous)N-Acetylmuramyl-tetrapeptide amidase (periplasm) (AGM4PApp)
   N-Acetyl-D-glucosamine(anhydrous)N-Acetylmuramyl-tetrapeptide + H2O => L-alanine-D-glutamate-meso-2,6-diaminoheptanedioate-D-alanine + N-Acetyl-D-glucosamine(anhydrous)N-Acetylmuramic acid  (periplasm)

6. GlcNAc-anhMurNAc tetrapeptide transport in via proton symport (periplasm) (AGM4Pt2pp)
   N-Acetyl-D-glucosamine(anhydrous)N-Acetylmuramyl-tetrapeptide [periplasm] + H+ [periplasm] => N-Acetyl-D-glucosamine(anhydrous)N-Acetylmuramyl-tetrapeptide [cytosol] + H+ [cytosol]

7. N-Acetyl-D-glucosamine(anhydrous)N-Acetylmuramyl-tetrapeptide L,D-carboxypeptidase (AGM4PCP)
   N-Acetyl-D-glucosamine(anhydrous)N-Acetylmuramyl-tetrapeptide + H2O => D-Alanine + N-Acetyl-D-glucosamine(anhydrous)N-Acetylmuramyl-tripeptide  (cytosol)

8. N-Acetyl-D-glucosamine(anhydrous)N-Acetylmuramyl-tripeptide beta -1,4-N-acetylglucosaminidase (AGM3PH)
   N-Acetyl-D-glucosamine(anhydrous)N-Acetylmuramyl-tripeptide + H2O => N-Acetyl-D-glucosamine + 1,6-anhydrous-N-Acetylmuramyl-tripeptide  (cytosol)
   Genes: WP_074432074.1

9. N-acetylglucosamine kinase (ACGAMK), EC 2.7.1.59
   N-Acetyl-D-glucosamine + ATP => N-Acetyl-D-glucosamine 6-phosphate + ADP + H+  (cytosol)

10. Anhydrous-N-Acetylmuramyl-tripeptide amidase (AM3PA)
   1,6-anhydrous-N-Acetylmuramyl-tripeptide + H2O => L-alanine-D-glutamate-meso-2,6-diaminoheptanedioate + 1,6-anhydrous-N-Acetylmuramate  (cytosol)

11. UDP-N-acetylmuramate:L-alanyl-gamma-D-glutamyl-meso-diaminopimelate ligase (UM3PL)
   L-alanine-D-glutamate-meso-2,6-diaminoheptanedioate + ATP + UDP-N-acetylmuramate => ADP + H+ + Phosphate + UDP-N-acetylmuramoyl-L-alanyl-D-gamma-glutamyl-meso-2,6-diaminopimelate  (cytosol)

12. 1,6-anhydrous-N-Acetylmuramate kinase (ANHMK)
   1,6-anhydrous-N-Acetylmuramate + ATP + H2O => N-acetylmuramate 6-phosphate + ADP + H+  (cytosol)

13. Murein D,D-endopeptidase (murein4px4p) (periplasm) (MDDEP1pp)
   H2O + Two disacharide linked murein units, tetrapeptide corsslinked tetrapeptide (A2pm->D-ala) (middle of chain) => Two linked disacharide tetrapeptide murein units (uncrosslinked, middle of chain)  (periplasm)
   Genes: WP_035000101.1

14. Murein lytic transglycosylase (murein4p4p) (periplasm) (MLTGY1pp)
   Two linked disacharide tetrapeptide murein units (uncrosslinked, middle of chain) => 2 N-Acetyl-D-glucosamine(anhydrous)N-Acetylmuramyl-tetrapeptide  (periplasm)